mannitol degradation II in Phenylobacterium zucineum
Subsystem of Phenylobacterium-zucineum (paromita98/RECONSTRUCTION-OF-GENOME-SCALE-METABOLIC-MODEL), a genome-scale metabolic model of Phenylobacterium zucineum. It holds 6 reactions and 2 genes.

- NAD + D-Mannitol <-> H+ + NADH + D-Mannose in the cytosol. mannitol:NAD+ 1-oxidoreductase (EC 1.1.1.255), no gene assigned. KEGG R07135; MetaNetX MNXR101676.
- ATP + D-Mannose -> H+ + ADP + D-mannose-6-phosphate in the cytosol. ATP:D-mannose 6-phosphotransferase (EC 2.7.1.7), encoded by NC_011144_1_1485129_1484275. KEGG R01326; MetaNetX MNXR95795.
- D-mannose-6-phosphate <-> D-fructose-6-phosphate in the cytosol. D-mannose-6-phosphate aldose-ketose-isomerase (EC 5.3.1.8), encoded by NC_011144_1_2537939_2536896. KEGG R00772; MetaNetX MNXR106679.
- D-mannose-6-phosphate <-> 6-O-phosphonato-beta-D-fructofuranose in the cytosol. D-mannose-6-phosphate aldose-ketose-isomerase (EC 5.3.1.8), encoded by NC_011144_1_2537939_2536896.
- NAD + D-Mannitol <-> H+ + NADH + ALPHA-D-MANNOSE in the cytosol. mannitol:NAD+ 1-oxidoreductase (EC 1.1.1.255), no gene assigned.
- NAD + D-Mannitol <-> H+ + NADH + beta-D-Mannose in the cytosol. mannitol:NAD+ 1-oxidoreductase (EC 1.1.1.255), no gene assigned.